A KEGG organism pathway
Organism: Synechocystis sp. PCC 6803 GT-I (Prokaryotes > Bacteria > Cyanobacteriota > Synechocystis)
Projected from a reference pathway through KEGG orthologs, so not all of it need apply to this organism.

## Reactions
3-Chloro-2-methyldienelactone => 3-Chloro-2-methylmaleylacetate. 3-Chloro-2-methyldienelactone + H2O <=> 3-Chloro-2-methylmaleylacetate (R09220, EC 3.1.1.45). Catalysed by carboxymethylenebutenolidase: clcD (SYNGTI_0614).
2-Chloro-5-methyl-cis-dienelactone => 2-Chloro-5-methylmaleylacetate. 2-Chloro-5-methyl-cis-dienelactone + H2O <=> 2-Chloro-5-methylmaleylacetate (R09222, EC 3.1.1.45). Catalysed by carboxymethylenebutenolidase: clcD.

The pathway described above: Toluene degradation - Synechocystis sp. PCC 6803 GT-I
KEGG pathway syt00623
Class: Metabolism > Xenobiotics biodegradation and metabolism
